Fructose and mannose metabolism in Mycoplasmoides pneumoniae M1139
Subsystem of 1263763.3 (emmamglass/Bacterial_Pathogens_GENRE_Database), a genome-scale metabolic model of Mycoplasmoides pneumoniae M1139. It holds 7 reactions and 10 genes.
The model file names no subsystems; reactions are grouped by the subsystem or pathway that their identifiers have in BiGG, VMH, KEGG or MetaCyc, so a group may be only a fragment of its pathway.
The model names genes by KEGG entries, such as mpj:MPNE_0760. These are probably homologs, not this organism's own genes.

1. D-Mannitol-1-Phosphate:Nad+ 5-Oxidoreductase, EC 1.1.1.140
   D-mannitol-1-phosphate + NAD <-> 6-O-phosphonato-beta-D-fructofuranose + NADH + H+  (cytosol)
   Genes: mpj:MPNE_0760

2. Protein-N(pai)-phosphohistidine:sugar N(pai)-phosphotransferase, EC 2.7.1.69
   D-Fructose + Protein N-pros-phosphohistidine <-> D-fructose-1-phosphate + Protein histidine  (cytosol)
   Genes: mpm:MPNA0780

3. D-Fructose 1-phosphate D-glyceraldehyde-3-phosphate-lyase, EC 4.1.2.13
   D-fructose-1-phosphate <-> D-Glyceraldehyde + Glycerone-phosphate  (cytosol)
   Genes: mpm:MPNA0250

4. Fructose-1-Phosphate Kinase, EC 2.7.1.56
   ATP + D-fructose-1-phosphate <-> ADP + H+ + D-fructose-1,6-bisphosphate  (cytosol)
   Genes: mpm:MPNA0790

5. Protein-N(pai)-phosphohistidine:sugar N(pai)-phosphotransferase, EC 2.7.1.69
   D-Mannitol + Protein N-pros-phosphohistidine <-> 1-O-phosphonato-D-mannitol + Protein histidine  (cytosol)
   Genes: dat:HRM2_08670 or mpn:MPN653 or mhs:MOS_199 or mpm:MPNA6510

6. D-Mannose 6-phosphate 1,6-phosphomutase, EC 5.4.2.8
   D-Mannose1-phosphate <-> D-mannose-6-phosphate  (cytosol)
   Genes: mpm:MPNA0660

7. D-Allose-6-Phosphate Aldose-Ketose-Isomerase, EC 5.3.1.-
   D-Allose 6-phosphate <-> Allulose 6-phosphate  (cytosol)
   Genes: mpn:MPN595